Carbon fixation in photosynthetic organisms - Candidatus Saccharibacteria bacterium GW2011_GWC2_44_17
KEGG pathway sbag00710
Organism: Candidatus Saccharibacteria bacterium GW2011_GWC2_44_17 (Prokaryotes > Bacteria > Bacteria incertae sedis > unclassified Saccharibacteria)
The steps and any description are KEGG's general ones. This genome's genes are matched to them by orthology.
Only part of this genome's gene assignments is listed here.
Class: Metabolism > Energy metabolism

[Reactions]
  D-Glyceraldehyde 3-phosphate <=> Glycerone phosphate (R01015, EC 5.3.1.1). Catalysed by triosephosphate isomerase (TIM): tpiA (UW38_C0001G0455).
  D-Fructose 6-phosphate + D-Glyceraldehyde 3-phosphate <=> D-Erythrose 4-phosphate + D-Xylulose 5-phosphate (R01067, EC 2.2.1.1). Catalysed by transketolase: tktA (UW38_C0001G0291), tktB (UW38_C0001G0292).
  Sedoheptulose 7-phosphate + D-Glyceraldehyde 3-phosphate <=> D-Ribose 5-phosphate + D-Xylulose 5-phosphate (R01641, EC 2.2.1.1). Catalysed by transketolase: tktA, tktB.
  D-Ribose 5-phosphate <=> D-Ribulose 5-phosphate (R01056, EC 5.3.1.6). Catalysed by ribose 5-phosphate isomerase B: rpiB (UW38_C0001G0294).
